De Novo Triacylglycerol Biosynthesis TG(20:0/8:0/10:0) (SMP0108298, PW109340)

Organism: Bos taurus
Category: Metabolite Pathway / Metabolic
Propagated by homology from SMP0026216

Steps
1. NADH + Dihydroxyacetone phosphate + Hydrogen Ion => NAD + Glycerol 3-phosphate; catalysed by Glycerol-3-phosphate dehydrogenase [NAD(+)], cytoplasmic (GPD1)
2. Eicosanoyl-CoA + Glycerol 3-phosphate => Coenzyme A + LPA(20:0/0:0); catalysed by Dihydroxyacetone phosphate acyltransferase (GNPAT)
3. Transport: LPA(20:0/0:0) [Mitochondrial Outer Membrane] => LPA(20:0/0:0) [Endoplasmic Reticulum Membrane]
4. LPA(20:0/0:0) + Octanoyl-CoA => Coenzyme A + PA(20:0/8:0); catalysed by 1-acyl-sn-glycerol-3-phosphate acyltransferase alpha (AGPAT1)
5. Water + PA(20:0/8:0) => DG(20:0/8:0/0:0) + Phosphate; catalysed by Lipin 1 (LPIN1)
6. DG(20:0/8:0/0:0) + Decanoyl-CoA => Coenzyme A + TG(20:0/8:0/10:0); catalysed by Diacylglycerol O-acyltransferase 1 (DGAT1)

Linked pathways
Glycolysis via Dihydroxyacetone phosphate

Proteins
Glycerol-3-phosphate dehydrogenase [NAD(+)], cytoplasmic (GPD1, Q5EA88); Dihydroxyacetone phosphate acyltransferase (GNPAT, A4IF87); Lipin 1 (LPIN1, E1BPE8); Diacylglycerol O-acyltransferase 1 (DGAT1, Q8MK44); 1-acyl-sn-glycerol-3-phosphate acyltransferase alpha (AGPAT1, Q95JH2)

Metabolites
Coenzyme A; DG(20:0/8:0/0:0); Decanoyl-CoA; Dihydroxyacetone phosphate; Eicosanoyl-CoA; Glycerol 3-phosphate; Hydrogen Ion; LPA(20:0/0:0); NAD; NADH; Octanoyl-CoA; PA(20:0/8:0); Phosphate; TG(20:0/8:0/10:0); Water

Description
A triglyceride (TG, triacylglycerol, TAG, or triacylglyceride) is an ester derived from glycerol and three fatty acids. Triglycerides are the main constituents of body fat in humans and other animals, as well as vegetable fat. They are also present in the blood to enable the bidirectional transference of adipose fat and blood glucose from the liver, and are a major component of human skin oils (Wikipedia). De novo biosynthesis of triglycerides is also known as the phosphatidic acid pathway, and it is mainly associated with the liver and adipose tissue. All membrane-localized enzymes are coloured dark green in the image. First, dihydroxyacetone phosphate (or glycerone phosphate) from glycolysis is used by the cytosolic enzyme glycerol-3-phosphate dehydrogenase [NAD(+)] to synthesize sn-glycerol 3-phosphate. Second, the mitochondrial outer membrane enzyme glycerol-3-phosphate acyltransferase esterifies an acyl-group to the sn-1 position of sn-glycerol 3-phosphate to form 1-acyl-sn-glycerol 3-phosphate (lysophosphatidic acid or LPA). The next three steps are localized to the endoplasmic reticulum membrane. The enzyme 1-acyl-sn-glycerol-3-phosphate acyltransferase converts LPA into phosphatidic acid (1,2-diacyl-sn-glycerol 3-phosphate) by esterifying an acyl-group to the sn-2 position of the glycerol backbone. Next, magnesium-dependent phosphatidate phosphatase catalyzes the conversion of phosphatidic acid into diacylglycerol. Last, the enzyme diacylglycerol O-acyltransferase synthesizes triacylglycerol from diacylglycerol and a fatty acyl-CoA.

References
PMID 8944226, PMID 16305752, PMID 11860120, PMID 19393038, PMID 11827942, PMID 12077321